Metabolic pathways - Dechloromonas sp. HYN0024 (part 4 of 7)
KEGG pathway dey01100
Organism: Dechloromonas sp. HYN0024 (Prokaryotes > Bacteria > Betaproteobacteria > Dechloromonas)
The steps and any description are KEGG's general ones. This genome's genes are matched to them by orthology.

[Benzene degradation, benzene => catechol (module M00548, complete in this genome)]
1. Benzene <=> Phenol. Benzene + Oxygen + NADH + H+ <=> Phenol + NAD+ + H2O (R10042, EC 1.14.13.244). Catalysed by phenol/toluene 2-monooxygenase (NADH) P3/A3: HYN24_14145, HYN24_14260; phenol/toluene 2-monooxygenase (NADH) P1/A1: HYN24_14155, HYN24_14270; phenol/toluene 2-monooxygenase (NADH) P2/A2: HYN24_14150, HYN24_14265; phenol/toluene 2-monooxygenase (NADH) P4/A4: HYN24_14140, HYN24_14255; phenol/toluene 2-monooxygenase (NADH) P5/A5: HYN24_14250; phenol/toluene 2-monooxygenase (NADH) P0/A0: HYN24_14275.
2. Phenol <=> Catechol. Phenol + Oxygen + NADH + H+ <=> Catechol + NAD+ + H2O (R10043, EC 1.14.13.244). Catalysed by phenol/toluene 2-monooxygenase (NADH) P3/A3: HYN24_14145, HYN24_14260; phenol/toluene 2-monooxygenase (NADH) P1/A1: HYN24_14155, HYN24_14270; phenol/toluene 2-monooxygenase (NADH) P2/A2: HYN24_14150, HYN24_14265; phenol/toluene 2-monooxygenase (NADH) P4/A4: HYN24_14140, HYN24_14255; phenol/toluene 2-monooxygenase (NADH) P5/A5: HYN24_14250; phenol/toluene 2-monooxygenase (NADH) P0/A0: HYN24_14275.

[Phosphate acetyltransferase-acetate kinase pathway, acetyl-CoA => acetate (module M00579, complete in this genome)]
1. Acetyl-CoA <=> Acetyl phosphate. Acetyl-CoA + Orthophosphate <=> CoA + Acetyl phosphate (R00230, EC 2.3.1.8). Catalysed by phosphate acetyltransferase: HYN24_11100.
2. Acetyl phosphate <=> Acetate. ATP + Acetate <=> ADP + Acetyl phosphate (R00315, EC 2.7.2.1). Catalysed by acetate kinase: HYN24_09945, HYN24_11105.

[GDP-L-Fuc biosynthesis, GDP-Man => GDP-L-Fuc (module M01016, complete in this genome)]
1. GDP-mannose <=> GDP-4-dehydro-6-deoxy-D-mannose. GDP-mannose <=> GDP-4-dehydro-6-deoxy-D-mannose + H2O (R00888, EC 4.2.1.47). Catalysed by GDPmannose 4,6-dehydratase: gmd (HYN24_08805).
2. GDP-4-dehydro-6-deoxy-D-mannose <=> GDP-L-fucose. GDP-L-fucose + NADP+ <=> GDP-4-dehydro-6-deoxy-D-mannose + NADPH + H+ (R05692, EC 1.1.1.271). Catalysed by GDP-L-fucose synthase: HYN24_08810.

[UDP-GlcA/GalA biosynthesis, UDP-Glc => UDP-GlcA => UDP-GalA (module M00999, complete in this genome)]
1. UDP-glucose <=> UDP-glucuronate. UDP-glucose + H2O + 2 NAD+ <=> UDP-glucuronate + 2 NADH + 2 H+ (R00286, EC 1.1.1.22). Catalysed by UDPglucose 6-dehydrogenase: HYN24_10110.
2. UDP-glucuronate <=> UDP-D-galacturonate (R01385, EC 5.1.3.6). Catalysed by UDP-glucuronate 4-epimerase: HYN24_14695.

[Reductive citrate cycle (Arnon-Buchanan cycle) (module M00173, partly present)]
1. Acetyl-CoA <=> Pyruvate. Reaction R01196 (nifJ), as in the alternative to steps 1-3 of module M00307. Alternatively: Reaction R10866 (nifJ), as in the alternative to steps 1-3 of module M00307.
2. Pyruvate <=> Phosphoenolpyruvate. ATP + Pyruvate + H2O <=> AMP + Phosphoenolpyruvate + Orthophosphate (R00199, EC 2.7.9.2). Catalysed by pyruvate, water dikinase: HYN24_08265.
3. Phosphoenolpyruvate <=> Oxaloacetate. Orthophosphate + Oxaloacetate <=> H2O + Phosphoenolpyruvate + CO2 (R00345, EC 4.1.1.31). Catalysed by phosphoenolpyruvate carboxylase: HYN24_08310.
4. Oxaloacetate <=> (S)-Malate. Reaction R00342 (HYN24_09630), as in step 10 of module M00009.
5. (S)-Malate <=> Fumarate. Reaction R01082 (HYN24_09280, fumC), as in step 9 of module M00009.
6. Fumarate <=> Succinate. Reaction R02164 (sdhA, HYN24_09605, sdhC, sdhD), as in step 8 of module M00009.
7. Succinate <=> Succinyl-CoA. Reaction R00405 (HYN24_12245, HYN24_12250), as in step 7 of module M00009.
8. Succinyl-CoA <=> 2-Oxoglutarate. Reaction R01197. No gene is listed for this step.
9. 2-Oxoglutarate <=> Isocitrate. Reaction R00267 (HYN24_04420), as in step 3 of module M00009.
10. Isocitrate <=> cis-Aconitate. Reaction R01900 (HYN24_09745), as in step 2 of module M00009.
11. cis-Aconitate <=> Citrate. Reaction R01325 (HYN24_09745), as in step 2 of module M00009.
12. Citrate <=> (3S)-Citryl-CoA. Reaction R01322. No gene is listed for this step.
13. (3S)-Citryl-CoA <=> Oxaloacetate + Acetyl-CoA. Reaction R00354. No gene is listed for this step.

[Reductive pentose phosphate cycle (Calvin cycle) (module M00165, partly present)]
1. CO2 + D-Ribulose 1,5-bisphosphate <=> 3-Phospho-D-glycerate. Reaction R00024. No gene is listed for this step.
2. 3-Phospho-D-glycerate <=> 3-Phospho-D-glyceroyl phosphate. Reaction R01512 (HYN24_13320), as in step 4 of module M00003.
3. 3-Phospho-D-glyceroyl phosphate <=> D-Glyceraldehyde 3-phosphate. Reaction R01061 (gap), as in step 5 of module M00003.
4. D-Glyceraldehyde 3-phosphate <=> Glycerone phosphate. Reaction R01015 (HYN24_11205), as in step 6 of module M00003.
5. D-Glyceraldehyde 3-phosphate + Glycerone phosphate <=> D-Fructose 1,6-bisphosphate. Reaction R01068 (HYN24_13330), as in step 7 of module M00003.
6. D-Fructose 1,6-bisphosphate <=> D-Fructose 6-phosphate. Reaction R00762 (HYN24_13290), as in step 8 of module M00003.
7. D-Fructose 6-phosphate + D-Glyceraldehyde 3-phosphate <=> D-Erythrose 4-phosphate + D-Xylulose 5-phosphate (R01067, EC 2.2.1.1). Catalysed by transketolase: tkt (HYN24_13300).
8. D-Erythrose 4-phosphate + Glycerone phosphate <=> Sedoheptulose 1,7-bisphosphate. Sedoheptulose 1,7-bisphosphate <=> Glycerone phosphate + D-Erythrose 4-phosphate (R01829, EC 4.1.2.13). Catalysed by fructose-bisphosphate aldolase, class II: HYN24_13330.
9. From the product of step 7: D-Erythrose 4-phosphate + D-Fructose 6-phosphate <=> Sedoheptulose 7-phosphate + D-Glyceraldehyde 3-phosphate. Reaction R08575. No gene is listed for this step.
10. From the product of step 8: Sedoheptulose 1,7-bisphosphate <=> Sedoheptulose 7-phosphate. Reaction R01845. No gene is listed for this step.
11. Sedoheptulose 7-phosphate + D-Glyceraldehyde 3-phosphate <=> D-Ribose 5-phosphate + D-Xylulose 5-phosphate (R01641, EC 2.2.1.1). Catalysed by transketolase: tkt.
12. D-Ribose 5-phosphate <=> D-Ribulose 5-phosphate (R01056, EC 5.3.1.6). Catalysed by ribose 5-phosphate isomerase A: rpiA (HYN24_13220).
13. From the product of step 11: D-Xylulose 5-phosphate <=> D-Ribulose 5-phosphate. D-Ribulose 5-phosphate <=> D-Xylulose 5-phosphate (R01529, EC 5.1.3.1). Catalysed by ribulose-phosphate 3-epimerase: HYN24_12765.
14. D-Ribulose 5-phosphate <=> D-Ribulose 1,5-bisphosphate. Reaction R01523. No gene is listed for this step.

[KDO2-lipid A biosynthesis, Raetz pathway, LpxL-LpxM type (module M00060, partly present)]
1. UDP-N-acetyl-alpha-D-glucosamine <=> UDP-3-O-(3-hydroxytetradecanoyl)-N-acetylglucosamine. (3R)-3-Hydroxytetradecanoyl-[acyl-carrier protein] + UDP-N-acetyl-alpha-D-glucosamine <=> Acyl-carrier protein + UDP-3-O-(3-hydroxytetradecanoyl)-N-acetylglucosamine (R04567, EC 2.3.1.129). Catalysed by UDP-N-acetylglucosamine acyltransferase: HYN24_08340.
2. UDP-3-O-(3-hydroxytetradecanoyl)-N-acetylglucosamine <=> UDP-3-O-(3-hydroxytetradecanoyl)-D-glucosamine. UDP-3-O-(3-hydroxytetradecanoyl)-N-acetylglucosamine + H2O <=> UDP-3-O-(3-hydroxytetradecanoyl)-D-glucosamine + Acetate (R04587, EC 3.5.1.108). Catalysed by UDP-3-O-[3-hydroxymyristoyl] N-acetylglucosamine deacetylase: HYN24_12825.
3. UDP-3-O-(3-hydroxytetradecanoyl)-D-glucosamine <=> UDP-2,3-bis(3-hydroxytetradecanoyl)glucosamine. UDP-3-O-(3-hydroxytetradecanoyl)-D-glucosamine + (3R)-3-Hydroxytetradecanoyl-[acyl-carrier protein] <=> UDP-2,3-bis(3-hydroxytetradecanoyl)glucosamine + Acyl-carrier protein (R04550, EC 2.3.1.191). Catalysed by UDP-3-O-[3-hydroxymyristoyl] glucosamine N-acyltransferase: lpxD (HYN24_08350).
4. UDP-2,3-bis(3-hydroxytetradecanoyl)glucosamine <=> Lipid X. UDP-2,3-bis(3-hydroxytetradecanoyl)glucosamine + H2O <=> UMP + Lipid X (R04549, EC 3.6.1.54). Catalysed by UDP-2,3-diacylglucosamine hydrolase: HYN24_11360.
5. UDP-2,3-bis(3-hydroxytetradecanoyl)glucosamine + Lipid X <=> Lipid A disaccharide. UDP-2,3-bis(3-hydroxytetradecanoyl)glucosamine + Lipid X <=> UDP + Lipid A disaccharide (R04606, EC 2.4.1.182). Catalysed by lipid-A-disaccharide synthase: HYN24_08335.
6. Lipid A disaccharide <=> 2,3,2'3'-Tetrakis(3-hydroxytetradecanoyl)-D-glucosaminyl-1,6-beta-D-glucosamine 1,4'-bisphosphate. ATP + Lipid A disaccharide <=> ADP + 2,3,2'3'-Tetrakis(3-hydroxytetradecanoyl)-D-glucosaminyl-1,6-beta-D-glucosamine 1,4'-bisphosphate (R04657, EC 2.7.1.130). Catalysed by tetraacyldisaccharide 4'-kinase: HYN24_03995.
7. 2,3,2'3'-Tetrakis(3-hydroxytetradecanoyl)-D-glucosaminyl-1,6-beta-D-glucosamine 1,4'-bisphosphate <=> 3-Deoxy-D-manno-octulosonyl-lipid IV(A). 2,3,2'3'-Tetrakis(3-hydroxytetradecanoyl)-D-glucosaminyl-1,6-beta-D-glucosamine 1,4'-bisphosphate + CMP-3-deoxy-D-manno-octulosonate <=> 3-Deoxy-D-manno-octulosonyl-lipid IV(A) + CMP (R04658, EC 2.4.99.12). Catalysed by 3-deoxy-D-manno-octulosonic-acid transferase: HYN24_14685.
8. 3-Deoxy-D-manno-octulosonyl-lipid IV(A) <=> KDO2-lipid IVA. 3-Deoxy-D-manno-octulosonyl-lipid IV(A) + CMP-3-deoxy-D-manno-octulosonate <=> KDO2-lipid IVA + CMP (R05074, EC 2.4.99.13). Catalysed by 3-deoxy-D-manno-octulosonic-acid transferase: HYN24_14685.
9. KDO2-lipid IVA <=> Lauroyl-KDO2-lipid IV(A). Dodecanoyl-[acyl-carrier protein] + KDO2-lipid IVA <=> Lauroyl-KDO2-lipid IV(A) + Acyl-carrier protein (R05146, EC 2.3.1.241). Catalysed by Kdo2-lipid IVA lauroyltransferase/acyltransferase: HYN24_00965.
10. Lauroyl-KDO2-lipid IV(A) <=> KDO2-lipid A. Reaction R05075. No gene is listed for this step.

[Glycolysis (Embden-Meyerhof pathway), glucose => pyruvate (module M00001, partly present)]
1. alpha-D-Glucose <=> alpha-D-Glucose 6-phosphate. Reaction R01786 or R02189 or R09085. No gene is listed for this step.
2. alpha-D-Glucose 6-phosphate <=> D-Fructose 6-phosphate (R13199, EC 5.3.1.9). Catalysed by glucose-6-phosphate isomerase: HYN24_02525.
3. D-Fructose 6-phosphate <=> D-Fructose 1,6-bisphosphate. ATP + D-Fructose 6-phosphate <=> ADP + D-Fructose 1,6-bisphosphate (R00756, EC 2.7.1.11). Catalysed by ATP-dependent phosphofructokinase / diphosphate-dependent phosphofructokinase: HYN24_04015.
4. D-Fructose 1,6-bisphosphate <=> Glycerone phosphate + D-Glyceraldehyde 3-phosphate. Reaction R01068 (HYN24_13330), as in step 7 of module M00003.
5. Glycerone phosphate <=> D-Glyceraldehyde 3-phosphate. Reaction R01015 (HYN24_11205), as in step 6 of module M00003.
6. D-Glyceraldehyde 3-phosphate <=> 3-Phospho-D-glyceroyl phosphate. Reaction R01061 (gap), as in step 5 of module M00003.
7. 3-Phospho-D-glyceroyl phosphate <=> 3-Phospho-D-glycerate. Reaction R01512 (HYN24_13320), as in step 4 of module M00003.
8. 3-Phospho-D-glycerate <=> 2-Phospho-D-glycerate. Reaction R01518 (HYN24_01200, HYN24_02585), as in step 3 of module M00003.
9. 2-Phospho-D-glycerate <=> Phosphoenolpyruvate. Reaction R00658 (HYN24_06595), as in step 2 of module M00003.
10. Phosphoenolpyruvate <=> Pyruvate. ATP + Pyruvate <=> ADP + Phosphoenolpyruvate (R00200, EC 2.7.1.40). Catalysed by pyruvate kinase: pyk (HYN24_13325).

[Riboflavin biosynthesis, plants and bacteria, GTP => riboflavin/FMN/FAD (module M00125, partly present)]
1. GTP <=> 2,5-Diamino-6-(5-phospho-D-ribosylamino)pyrimidin-4(3H)-one. GTP + 4 H2O <=> Formate + 2,5-Diamino-6-(5-phospho-D-ribosylamino)pyrimidin-4(3H)-one + 2 Orthophosphate (R00425, EC 3.5.4.25). Catalysed by 3,4-dihydroxy 2-butanone 4-phosphate synthase / GTP cyclohydrolase II: ribB (HYN24_13790).
2. 2,5-Diamino-6-(5-phospho-D-ribosylamino)pyrimidin-4(3H)-one <=> 5-Amino-6-(5'-phosphoribosylamino)uracil. 2,5-Diamino-6-(5-phospho-D-ribosylamino)pyrimidin-4(3H)-one + H2O <=> 5-Amino-6-(5'-phosphoribosylamino)uracil + Ammonia (R03459, EC 3.5.4.26). Catalysed by diaminohydroxyphosphoribosylaminopyrimidine deaminase / 5-amino-6-(5-phosphoribosylamino)uracil reductase: ribD (HYN24_02600).
3. 5-Amino-6-(5'-phosphoribosylamino)uracil <=> 5-Amino-6-(5'-phospho-D-ribitylamino)uracil. 5-Amino-6-(5'-phospho-D-ribitylamino)uracil + NADP+ <=> 5-Amino-6-(5'-phosphoribosylamino)uracil + NADPH + H+ (R03458, EC 1.1.1.193). Catalysed by diaminohydroxyphosphoribosylaminopyrimidine deaminase / 5-amino-6-(5-phosphoribosylamino)uracil reductase: ribD.
4. 5-Amino-6-(5'-phospho-D-ribitylamino)uracil <=> 5-Amino-6-(1-D-ribitylamino)uracil. Reaction R07280. No gene is listed for this step.
5. New starting compound: D-Ribulose 5-phosphate <=> L-3,4-Dihydroxybutan-2-one 4-phosphate. D-Ribulose 5-phosphate <=> L-3,4-Dihydroxybutan-2-one 4-phosphate + Formate (R07281, EC 4.1.99.12). Catalysed by 3,4-dihydroxy 2-butanone 4-phosphate synthase / GTP cyclohydrolase II: ribB.
6. 5-Amino-6-(1-D-ribitylamino)uracil + L-3,4-Dihydroxybutan-2-one 4-phosphate <=> 6,7-Dimethyl-8-(D-ribityl)lumazine. 5-Amino-6-(1-D-ribitylamino)uracil + L-3,4-Dihydroxybutan-2-one 4-phosphate <=> 6,7-Dimethyl-8-(D-ribityl)lumazine + 2 H2O + Orthophosphate (R04457, EC 2.5.1.78). Catalysed by 6,7-dimethyl-8-ribityllumazine synthase: HYN24_13795.
7. 6,7-Dimethyl-8-(D-ribityl)lumazine <=> Riboflavin. 2 6,7-Dimethyl-8-(D-ribityl)lumazine <=> Riboflavin + 5-Amino-6-(1-D-ribitylamino)uracil (R00066, EC 2.5.1.9). Catalysed by riboflavin synthase: HYN24_15220.
8. Riboflavin <=> FMN. ATP + Riboflavin <=> ADP + FMN (R00549, EC 2.7.1.26). Catalysed by riboflavin kinase / FMN adenylyltransferase: HYN24_04840.
9. FMN <=> FAD. ATP + FMN <=> Diphosphate + FAD (R00161, EC 2.7.7.2). Catalysed by riboflavin kinase / FMN adenylyltransferase: HYN24_04840.

[Deoxyribonucleotide biosynthesis, ADP/GDP/CDP/UDP => dATP/dGTP/dCTP/dUTP (module M00053, partly present)]
1. ADP <=> dADP. dADP + Thioredoxin disulfide + H2O <=> Thioredoxin + ADP (R02017, EC 1.17.4.1). Catalysed by ribonucleoside-diphosphate reductase alpha chain: HYN24_11110.
2. dADP <=> dATP. ATP + dADP <=> ADP + dATP (R01137, EC 2.7.4.6). Catalysed by nucleoside-diphosphate kinase: HYN24_05290.
3. New starting compound: GDP <=> dGDP. dGDP + Thioredoxin disulfide + H2O <=> GDP + Thioredoxin (R02019, EC 1.17.4.1). Catalysed by ribonucleoside-diphosphate reductase alpha chain: HYN24_11110.
4. dGDP <=> dGTP. ATP + dGDP <=> ADP + dGTP (R01857, EC 2.7.4.6). Catalysed by nucleoside-diphosphate kinase: HYN24_05290.
5. New starting compound: CDP <=> dCDP. dCDP + Thioredoxin disulfide + H2O <=> Thioredoxin + CDP (R02024, EC 1.17.4.1). Catalysed by ribonucleoside-diphosphate reductase alpha chain: HYN24_11110.
6. dCDP <=> dCTP. ATP + dCDP <=> ADP + dCTP (R02326, EC 2.7.4.6). Catalysed by nucleoside-diphosphate kinase: HYN24_05290.
7. New starting compound: UDP <=> dUDP. dUDP + Thioredoxin disulfide + H2O <=> Thioredoxin + UDP (R02018, EC 1.17.4.1). Catalysed by ribonucleoside-diphosphate reductase alpha chain: HYN24_11110.
8. dUDP <=> dUTP. ATP + dUDP <=> ADP + dUTP (R02331, EC 2.7.4.6). Catalysed by nucleoside-diphosphate kinase: HYN24_05290.

[Methionine biosynthesis, aspartate => homoserine => methionine (module M00017, partly present)]
1. L-Aspartate <=> 4-Phospho-L-aspartate. Reaction R00480 (HYN24_08490), as in step 1 of module M00016.
2. 4-Phospho-L-aspartate <=> L-Aspartate 4-semialdehyde. Reaction R02291 (asd), as in step 2 of module M00016.
3. L-Aspartate 4-semialdehyde <=> L-Homoserine. Reaction R01773 (HYN24_06530), as in step 3 of module M00018. Alternatively: Reaction R01775 (HYN24_06530), as in step 3 of module M00018.
4. L-Homoserine <=> O-Succinyl-L-homoserine. Succinyl-CoA + L-Homoserine <=> CoA + O-Succinyl-L-homoserine (R01777, EC 2.3.1.46). Catalysed by homoserine O-acetyltransferase/O-succinyltransferase: HYN24_00680.
5. O-Succinyl-L-homoserine <=> L-Cystathionine. Reaction R03260. No gene is listed for this step.
6. From the product of step 3: L-Homoserine <=> O-Phospho-L-homoserine. Reaction R01771 (thrH, HYN24_00840), as in step 4 of module M00018.
7. O-Phospho-L-homoserine <=> L-Cystathionine. Reaction R13363. No gene is listed for this step.
8. L-Cystathionine <=> L-Homocysteine. L-Cystathionine + H2O <=> L-Homocysteine + Ammonia + Pyruvate (R01286, EC 4.4.1.13). Catalysed by cysteine-S-conjugate beta-lyase: HYN24_15360.
9. L-Homocysteine <=> L-Methionine. 5-Methyltetrahydrofolate + L-Homocysteine <=> Tetrahydrofolate + L-Methionine (R00946, EC 2.1.1.13). Catalysed by 5-methyltetrahydrofolate--homocysteine methyltransferase: HYN24_00210.

[C5 isoprenoid biosynthesis, non-mevalonate pathway (module M00096, partly present)]
1. D-Glyceraldehyde 3-phosphate + Pyruvate <=> 1-Deoxy-D-xylulose 5-phosphate. Pyruvate + D-Glyceraldehyde 3-phosphate <=> 1-Deoxy-D-xylulose 5-phosphate + CO2 (R05636, EC 2.2.1.7). Catalysed by 1-deoxy-D-xylulose-5-phosphate synthase: HYN24_04775.
2. 1-Deoxy-D-xylulose 5-phosphate <=> 2-C-Methyl-D-erythritol 4-phosphate. 2-C-Methyl-D-erythritol 4-phosphate + NADP+ <=> 1-Deoxy-D-xylulose 5-phosphate + NADPH + H+ (R05688, EC 1.1.1.267). Catalysed by 1-deoxy-D-xylulose-5-phosphate reductoisomerase: HYN24_08370.
3. 2-C-Methyl-D-erythritol 4-phosphate <=> 4-(Cytidine 5'-diphospho)-2-C-methyl-D-erythritol. 2-C-Methyl-D-erythritol 4-phosphate + CTP <=> 4-(Cytidine 5'-diphospho)-2-C-methyl-D-erythritol + Diphosphate (R05633, EC 2.7.7.60). Catalysed by 2-C-methyl-D-erythritol 4-phosphate cytidylyltransferase: HYN24_06870.
4. 4-(Cytidine 5'-diphospho)-2-C-methyl-D-erythritol <=> 2-Phospho-4-(cytidine 5'-diphospho)-2-C-methyl-D-erythritol. 4-(Cytidine 5'-diphospho)-2-C-methyl-D-erythritol + ATP <=> 2-Phospho-4-(cytidine 5'-diphospho)-2-C-methyl-D-erythritol + ADP (R05634, EC 2.7.1.148). Catalysed by 4-diphosphocytidyl-2-C-methyl-D-erythritol kinase: HYN24_13745.
5. 2-Phospho-4-(cytidine 5'-diphospho)-2-C-methyl-D-erythritol <=> 2-C-Methyl-D-erythritol 2,4-cyclodiphosphate. 2-Phospho-4-(cytidine 5'-diphospho)-2-C-methyl-D-erythritol <=> 2-C-Methyl-D-erythritol 2,4-cyclodiphosphate + CMP (R05637, EC 4.6.1.12). Catalysed by 2-C-methyl-D-erythritol 2,4-cyclodiphosphate synthase: HYN24_06875.
6. 2-C-Methyl-D-erythritol 2,4-cyclodiphosphate <=> 1-Hydroxy-2-methyl-2-butenyl 4-diphosphate. 2-C-Methyl-D-erythritol 2,4-cyclodiphosphate + 2 Reduced ferredoxin <=> 1-Hydroxy-2-methyl-2-butenyl 4-diphosphate + H2O + 2 Oxidized ferredoxin (R08689, EC 1.17.7.1). Catalysed by (E)-4-hydroxy-3-methylbut-2-enyl-diphosphate synthase: HYN24_05310. Alternatively: 1-Hydroxy-2-methyl-2-butenyl 4-diphosphate + H2O + Oxidized flavodoxin <=> 2-C-Methyl-D-erythritol 2,4-cyclodiphosphate + Reduced flavodoxin (R10859, EC 1.17.7.3). Catalysed by (E)-4-hydroxy-3-methylbut-2-enyl-diphosphate synthase: HYN24_05310.
7. 1-Hydroxy-2-methyl-2-butenyl 4-diphosphate <=> Isopentenyl diphosphate. 1-Hydroxy-2-methyl-2-butenyl 4-diphosphate + 2 Reduced ferredoxin + 2 H+ <=> Isopentenyl diphosphate + 2 Oxidized ferredoxin + H2O (R05884, EC 1.17.7.4). Catalysed by 4-hydroxy-3-methylbut-2-en-1-yl diphosphate reductase: HYN24_04860.
8. Isopentenyl diphosphate <=> Dimethylallyl diphosphate. Reaction R01123. No gene is listed for this step.

[De novo pyrimidine biosynthesis, glutamine (+ PRPP) => UMP (module M00051, partly present)]
1. L-Glutamine <=> Carbamoyl phosphate. 2 ATP + L-Glutamine + HCO3- + H2O <=> 2 ADP + Orthophosphate + L-Glutamate + Carbamoyl phosphate (R00575, EC 6.3.5.5). Catalysed by carbamoyl-phosphate synthase large subunit: HYN24_11245; carbamoyl-phosphate synthase small subunit: HYN24_11250.
2. Carbamoyl phosphate <=> N-Carbamoyl-L-aspartate. Carbamoyl phosphate + L-Aspartate <=> Orthophosphate + N-Carbamoyl-L-aspartate (R01397, EC 2.1.3.2). Catalysed by aspartate carbamoyltransferase catalytic subunit: HYN24_14540.
3. N-Carbamoyl-L-aspartate <=> (S)-Dihydroorotate. (S)-Dihydroorotate + H2O <=> N-Carbamoyl-L-aspartate (R01993, EC 3.5.2.3). Catalysed by dihydroorotase: HYN24_02155, HYN24_14535.
4. (S)-Dihydroorotate <=> Orotate. (S)-Dihydroorotate + Fumarate <=> Orotate + Succinate (R01867, EC 1.3.98.1). Catalysed by dihydroorotate dehydrogenase (fumarate): HYN24_06185. Alternatively: (S)-Dihydroorotate + Quinone <=> Orotate + Hydroquinone (R01868, EC 1.3.5.2). Catalysed by dihydroorotate dehydrogenase: HYN24_10610.
5. Orotate + 5-Phospho-alpha-D-ribose 1-diphosphate <=> Orotidine 5'-phosphate. Orotidine 5'-phosphate + Diphosphate <=> Orotate + 5-Phospho-alpha-D-ribose 1-diphosphate (R01870, EC 2.4.2.10). Catalysed by orotate phosphoribosyltransferase: HYN24_00640.
6. Orotidine 5'-phosphate <=> UMP. Orotidine 5'-phosphate <=> UMP + CO2 (R00965, EC 4.1.1.23). Catalysed by orotidine-5'-phosphate decarboxylase: pyrF (HYN24_12585).

[Menaquinone biosynthesis, chorismate (+ polyprenyl-PP) => menaquinol (module M00116, partly present)]
1. Chorismate <=> Isochorismate (R01717, EC 5.4.4.2). Catalysed by menaquinone-specific isochorismate synthase: HYN24_05840.
2. Isochorismate <=> 2-Succinyl-5-enolpyruvyl-6-hydroxy-3-cyclohexene-1-carboxylate. Isochorismate + 2-Oxoglutarate <=> 2-Succinyl-5-enolpyruvyl-6-hydroxy-3-cyclohexene-1-carboxylate + CO2 (R08165, EC 2.2.1.9). Catalysed by 2-succinyl-5-enolpyruvyl-6-hydroxy-3-cyclohexene-1-carboxylate synthase: HYN24_07785.
3. 2-Succinyl-5-enolpyruvyl-6-hydroxy-3-cyclohexene-1-carboxylate <=> (1R,6R)-6-Hydroxy-2-succinylcyclohexa-2,4-diene-1-carboxylate. Reaction R08166. No gene is listed for this step.
4. (1R,6R)-6-Hydroxy-2-succinylcyclohexa-2,4-diene-1-carboxylate <=> 2-Succinylbenzoate. 2-Succinylbenzoate + H2O <=> (1R,6R)-6-Hydroxy-2-succinylcyclohexa-2,4-diene-1-carboxylate (R04031, EC 4.2.1.113). Catalysed by o-succinylbenzoate synthase: menC (HYN24_09335).
5. 2-Succinylbenzoate <=> 2-Succinylbenzoyl-CoA. ATP + 2-Succinylbenzoate + CoA <=> AMP + Diphosphate + 2-Succinylbenzoyl-CoA (R04030, EC 6.2.1.26). Catalysed by o-succinylbenzoate---CoA ligase: HYN24_05845.
6. 2-Succinylbenzoyl-CoA <=> 1,4-Dihydroxy-2-naphthoyl-CoA. 2-Succinylbenzoyl-CoA <=> 1,4-Dihydroxy-2-naphthoyl-CoA + H2O (R07263, EC 4.1.3.36). Catalysed by naphthoate synthase: HYN24_09330.
7. 1,4-Dihydroxy-2-naphthoyl-CoA <=> 1,4-Dihydroxy-2-naphthoate. Reaction R07262. No gene is listed for this step.
8. 1,4-Dihydroxy-2-naphthoate + all-trans-Polyprenyl diphosphate <=> Demethylmenaquinol. all-trans-Polyprenyl diphosphate + 1,4-Dihydroxy-2-naphthoate <=> Demethylmenaquinol + Diphosphate + CO2 (R10757, EC 2.5.1.74). Catalysed by 1,4-dihydroxy-2-naphthoate polyprenyltransferase: HYN24_13440.
9. Demethylmenaquinol <=> Menaquinol. Demethylmenaquinol + S-Adenosyl-L-methionine <=> Menaquinol + S-Adenosyl-L-homocysteine (R09736, EC 2.1.1.163). Catalysed by demethylmenaquinone methyltransferase / 2-methoxy-6-polyprenyl-1,4-benzoquinol methylase: ubiE.

[Formaldehyde assimilation, serine pathway (module M00346, partly present)]
1. Glycine <=> L-Serine. 5,10-Methylenetetrahydrofolate + Glycine + H2O <=> Tetrahydrofolate + L-Serine (R00945, EC 2.1.2.1). Catalysed by glycine hydroxymethyltransferase: HYN24_02590.
2. L-Serine <=> Hydroxypyruvate. Reaction R00588. No gene is listed for this step.
3. Hydroxypyruvate <=> D-Glycerate. D-Glycerate + NAD+ <=> Hydroxypyruvate + NADH + H+ (R01388, EC 1.1.1.29). Catalysed by glycerate dehydrogenase: HYN24_03165.
4. D-Glycerate <=> 2-Phospho-D-glycerate. D-Glycerate + ATP <=> 2-Phospho-D-glycerate + ADP (R08572, EC 2.7.1.165). Catalysed by glycerate 2-kinase: HYN24_11990.
5. 2-Phospho-D-glycerate <=> Phosphoenolpyruvate. Reaction R00658 (HYN24_06595), as in step 2 of module M00003.
6. Phosphoenolpyruvate <=> Oxaloacetate. Reaction R00345 (HYN24_08310), as in step 3 of module M00173.
7. Oxaloacetate <=> (S)-Malate. Reaction R00342 (HYN24_09630), as in step 10 of module M00009.
8. (S)-Malate <=> L-Malyl-CoA. Reaction R01256. No gene is listed for this step.
9. L-Malyl-CoA <=> Glyoxylate. Reaction R00473. No gene is listed for this step.
10. Glyoxylate <=> Glycine. Reaction R00588. No gene is listed for this step.

[Leucine degradation, leucine => acetoacetate + acetyl-CoA (module M00036, partly present)]
1. L-Leucine <=> 4-Methyl-2-oxopentanoate. L-Leucine + 2-Oxoglutarate <=> 4-Methyl-2-oxopentanoate + L-Glutamate (R01090, EC 2.6.1.42). Catalysed by branched-chain amino acid aminotransferase: HYN24_11885.
2. 4-Methyl-2-oxopentanoate + Enzyme N6-(lipoyl)lysine => [Dihydrolipoyllysine-residue (2-methylpropanoyl)transferase] S-(3-methylbutanoyl)dihydrolipoyllysine. Reaction R07601 then R07602. No gene is listed for this step.
3. [Dihydrolipoyllysine-residue (2-methylpropanoyl)transferase] S-(3-methylbutanoyl)dihydrolipoyllysine <=> 3-Methylbutanoyl-CoA + Enzyme N6-(dihydrolipoyl)lysine. Reaction R04097. No gene is listed for this step.
4. Enzyme N6-(dihydrolipoyl)lysine <=> Enzyme N6-(lipoyl)lysine. Reaction R07618 (lpdA), as in step 6 of module M00009.
5. From the product of step 3: 3-Methylbutanoyl-CoA <=> 3-Methylcrotonyl-CoA. 3-Methylbutanoyl-CoA + FAD <=> 3-Methylcrotonyl-CoA + FADH2 (R04095, EC 1.3.8.4). Catalysed by isovaleryl-CoA dehydrogenase: HYN24_00525.
6. 3-Methylcrotonyl-CoA <=> 3-Methylglutaconyl-CoA. ATP + 3-Methylcrotonyl-CoA + HCO3- <=> ADP + Orthophosphate + 3-Methylglutaconyl-CoA (R04138, EC 6.4.1.4). Catalysed by 3-methylcrotonyl-CoA carboxylase alpha subunit: HYN24_00475; 3-methylcrotonyl-CoA carboxylase beta subunit: HYN24_00490.
7. 3-Methylglutaconyl-CoA <=> (S)-3-Hydroxy-3-methylglutaryl-CoA. (S)-3-Hydroxy-3-methylglutaryl-CoA <=> 3-Methylglutaconyl-CoA + H2O (R02085, EC 4.2.1.18). Catalysed by methylglutaconyl-CoA hydratase: HYN24_00480.
8. (S)-3-Hydroxy-3-methylglutaryl-CoA <=> Acetoacetate. (S)-3-Hydroxy-3-methylglutaryl-CoA <=> Acetyl-CoA + Acetoacetate (R01360, EC 4.1.3.4). Catalysed by hydroxymethylglutaryl-CoA lyase: HYN24_00460.

[Pyrimidine deoxyribonucleotide biosynthesis, UDP => dTTP (module M00938, partly present)]
1. UDP <=> dUDP. Reaction R02018 (HYN24_11110), as in step 7 of module M00053.
2. dUDP <=> dUTP. Reaction R02331 (HYN24_05290), as in step 8 of module M00053.
3. dUTP <=> dUMP. dUTP + H2O <=> dUMP + Diphosphate (R02100, EC 3.6.1.23). Catalysed by dUTP diphosphatase: HYN24_04330.
4. dUMP <=> dTMP. dUMP + 5,10-Methylenetetrahydrofolate <=> Dihydrofolate + dTMP (R02101, EC 2.1.1.45). Catalysed by thymidylate synthase: HYN24_02530.
5. dTMP <=> dTDP. ATP + dTMP <=> ADP + dTDP (R02094, EC 2.7.4.9). Catalysed by dTMP kinase: HYN24_07700.
6. dTDP <=> dTTP. ATP + dTDP <=> ADP + dTTP (R02093, EC 2.7.4.6). Catalysed by nucleoside-diphosphate kinase: HYN24_05290.

[Thiamine biosynthesis, prokaryotes, AIR (+ DXP/tyrosine) => TMP/TPP (module M00127, partly present)]
1. Sulfur-carrier protein <=> Adenylyl-[sulfur-carrier protein]. Reaction R07459. No gene is listed for this step.
2. Adenylyl-[sulfur-carrier protein] <=> Thiocarboxy-[sulfur-carrier protein]. Reaction R07461. No gene is listed for this step.
3. New starting compound: L-Tyrosine <=> Iminoglycine. Reaction R10246. No gene is listed for this step.
4. 1-Deoxy-D-xylulose 5-phosphate + Iminoglycine + Thiocarboxy-[sulfur-carrier protein] <=> 2-[(2R,5Z)-2-Carboxy-4-methylthiazol-5(2H)-ylidene]ethyl phosphate. 1-Deoxy-D-xylulose 5-phosphate + Iminoglycine + Thiocarboxy-[sulfur-carrier protein] <=> 2-[(2R,5Z)-2-Carboxy-4-methylthiazol-5(2H)-ylidene]ethyl phosphate + Sulfur-carrier protein + 2 H2O (R10247, EC 2.8.1.10). Catalysed by thiazole synthase: HYN24_14395.
5. 2-[(2R,5Z)-2-Carboxy-4-methylthiazol-5(2H)-ylidene]ethyl phosphate <=> 2-(2-Carboxy-4-methylthiazol-5-yl)ethyl phosphate. Reaction R09977. No gene is listed for this step.
6. New starting compound: Aminoimidazole ribotide <=> 4-Amino-2-methyl-5-(phosphooxymethyl)pyrimidine. Aminoimidazole ribotide + S-Adenosyl-L-methionine <=> 4-Amino-2-methyl-5-(phosphooxymethyl)pyrimidine + 5'-Deoxyadenosine + L-Methionine + Formate + CO (R03472, EC 4.1.99.17). Catalysed by phosphomethylpyrimidine synthase: thiC (HYN24_14655).
7. 4-Amino-2-methyl-5-(phosphooxymethyl)pyrimidine <=> 4-Amino-5-hydroxymethyl-2-methylpyrimidine diphosphate. ATP + 4-Amino-2-methyl-5-(phosphooxymethyl)pyrimidine <=> ADP + 4-Amino-5-hydroxymethyl-2-methylpyrimidine diphosphate (R04509, EC 2.7.4.7). Catalysed by hydroxymethylpyrimidine/phosphomethylpyrimidine kinase: HYN24_14590.
8. 4-Amino-5-hydroxymethyl-2-methylpyrimidine diphosphate + 2-(2-Carboxy-4-methylthiazol-5-yl)ethyl phosphate <=> Thiamin monophosphate. 4-Amino-5-hydroxymethyl-2-methylpyrimidine diphosphate + 2-(2-Carboxy-4-methylthiazol-5-yl)ethyl phosphate <=> Thiamin monophosphate + Diphosphate + CO2 (R10712, EC 2.5.1.3). Catalysed by thiamine-phosphate pyrophosphorylase: HYN24_14595.
9. Thiamin monophosphate <=> Thiamin diphosphate. ATP + Thiamin monophosphate <=> ADP + Thiamin diphosphate (R00617, EC 2.7.4.16). Catalysed by thiamine-monophosphate kinase: thiL (HYN24_13805).

[Pyridoxal phosphate biosynthesis, erythrose-4P => pyridoxal-P (module M00124, partly present)]
1. D-Erythrose 4-phosphate <=> 4-Phospho-D-erythronate. D-Erythrose 4-phosphate + NAD+ + H2O <=> 4-Phospho-D-erythronate + NADH + H+ (R01825, EC 1.2.1.72). Catalysed by D-erythrose 4-phosphate dehydrogenase: gapA (HYN24_13315).
2. 4-Phospho-D-erythronate <=> 2-Oxo-3-hydroxy-4-phosphobutanoate. Reaction R04210. No gene is listed for this step.
3. 2-Oxo-3-hydroxy-4-phosphobutanoate <=> O-Phospho-4-hydroxy-L-threonine. O-Phospho-4-hydroxy-L-threonine + 2-Oxoglutarate <=> 2-Oxo-3-hydroxy-4-phosphobutanoate + L-Glutamate (R05085, EC 2.6.1.52). Catalysed by phosphoserine aminotransferase: HYN24_10305.
4. O-Phospho-4-hydroxy-L-threonine <=> 2-Amino-3-oxo-4-phosphonooxybutyrate. O-Phospho-4-hydroxy-L-threonine + NAD+ <=> 2-Amino-3-oxo-4-phosphonooxybutyrate + NADH + H+ (R05681, EC 1.1.1.262). Catalysed by 4-hydroxythreonine-4-phosphate dehydrogenase: pdxA (HYN24_13405).
5. 2-Amino-3-oxo-4-phosphonooxybutyrate <=> 3-Amino-2-oxopropyl phosphate. 2-Amino-3-oxo-4-phosphonooxybutyrate <=> 3-Amino-2-oxopropyl phosphate + CO2 (R07406, EC 1.1.1.262). Catalysed by 4-hydroxythreonine-4-phosphate dehydrogenase: pdxA.
6. 3-Amino-2-oxopropyl phosphate <=> Pyridoxine phosphate. 3-Amino-2-oxopropyl phosphate + 1-Deoxy-D-xylulose 5-phosphate <=> Pyridoxine phosphate + Orthophosphate + 2 H2O (R05838, EC 2.6.99.2). Catalysed by pyridoxine 5-phosphate synthase: HYN24_07200.
